A KEGG organism pathway
Organism: Pseudomonas sp. W03 (Prokaryotes > Bacteria > other Gammaproteobacteria > Pseudomonas)
Derived from the reference map by orthology, which does not show that the pathway is active here.

[Reaction sequence 1 (genes listed for only part of it)]
Step 1: Pyruvate => (R)-2-Methylmalate. Reaction R07399. No gene is listed for this step.
Step 2: (R)-2-Methylmalate <=> 2-Methylmaleate. (R)-2-Methylmalate <=> 2-Methylmaleate + H2O (R03896, EC 4.2.1.35). Catalysed by 3-isopropylmalate/(R)-2-methylmalate dehydratase large subunit: leuC (SD196_19285); 3-isopropylmalate/(R)-2-methylmalate dehydratase small subunit: leuD (SD196_19280).
Step 3: 2-Methylmaleate <=> D-erythro-3-Methylmalate. 2-Methylmaleate + H2O <=> D-erythro-3-Methylmalate (R03898, EC 4.2.1.35). Catalysed by 3-isopropylmalate/(R)-2-methylmalate dehydratase large subunit: leuC; 3-isopropylmalate/(R)-2-methylmalate dehydratase small subunit: leuD.
Step 4: D-erythro-3-Methylmalate <=> 2-Oxobutanoate. 2-Oxobutanoate + CO2 + NADH + H+ <=> D-erythro-3-Methylmalate + NAD+ (R00994, EC 1.1.1.85). Catalysed by 3-isopropylmalate dehydrogenase: leuB (SD196_19270).

[Further reactions]
  Pyruvate => (S)-2-Acetolactate. (S)-2-Acetolactate + CO2 <=> 2 Pyruvate (R00226, EC 2.2.1.6). Catalysed by acetolactate synthase I/II/III large subunit: SD196_12175, SD196_19995, SD196_21435, SD196_23050; acetolactate synthase I/III small subunit: ilvN (SD196_23045).
  Itaconate <=> Itaconyl-CoA. ATP + Itaconate + CoA <=> ADP + Orthophosphate + Itaconyl-CoA (R02404, EC 6.2.1.5). Catalysed by succinyl-CoA synthetase alpha subunit: sucD (SD196_16595); succinyl-CoA synthetase beta subunit: sucC (SD196_16600).
  Itaconyl-CoA <=> Itaconate. Succinyl-CoA + Itaconate <=> Succinate + Itaconyl-CoA (R02407, EC 2.8.3.-). Catalysed by itaconate CoA-transferase: SD196_13900.
  (3S)-Citramalyl-CoA <=> Pyruvate. (3S)-Citramalyl-CoA <=> Acetyl-CoA + Pyruvate (R00237, EC 4.1.3.25). Catalysed by (S)-citramalyl-CoA lyase: SD196_13905.
  (3S)-Citramalyl-CoA <=> Itaconyl-CoA. (3S)-Citramalyl-CoA <=> Itaconyl-CoA + H2O (R02491, EC 4.2.1.56). Catalysed by itaconyl-CoA hydratase / mesaconyl-C4 CoA hydratase: SD196_13885.
  (S)-2-Methylmalate <=> (3S)-Citramalyl-CoA. Succinyl-CoA + (S)-2-Methylmalate <=> Succinate + (3S)-Citramalyl-CoA (R03154, EC 2.8.3.22). Catalysed by itaconate CoA-transferase: SD196_13900.

Name of this pathway: C5-Branched dibasic acid metabolism - Pseudomonas sp. W03
KEGG pathway pswo00660
Class: Metabolism > Carbohydrate metabolism
